Fatty acid oxidation in Bacillus cereus BAG4X2 1
Subsystem of AGORA2 Bacillus cereus BAG4X2 1, a genome-scale metabolic model of Bacillus cereus BAG4X2 1, version 2.01. It holds 14 reactions and 26 genes.

1. acetyl-CoA C-acyltransferase (butanoyl-CoA) (r) (ACACT2r), EC 2.3.1.16
   Acetyl-CoA + Butanoyl-CoA ⇌ 3-Oxohexanoyl-CoA + Coenzyme A  (cytosol)
   Genes: IEA_RS01475 or (IEA_RS03070 or IEA_RS07930 or IEA_RS10095) or (WP_001044657.1 or IEA_RS10095 or WP_001206331.1 or IEA_RS07930 or WP_001077971.1 or IEA_RS03070 or WP_000552062.1)

2. acetyl-CoA C-acyltransferase (hexanoyl-CoA) (r) (ACACT3r), EC 2.3.1.16
   Acetyl-CoA + Hexanoyl-CoA (n-C6:0CoA) ⇌ 3-Oxooctanoyl-CoA + Coenzyme A  (cytosol)
   Genes: IEA_RS01475 or (IEA_RS03070 or IEA_RS07930 or IEA_RS10095)

3. acetyl-CoA C-acyltransferase (octanoyl-CoA) (r) (ACACT4r), EC 2.3.1.16
   Acetyl-CoA + Octanoyl-CoA (n-C8:0CoA) ⇌ 3-Oxodecanoyl-CoA + Coenzyme A  (cytosol)
   Genes: IEA_RS01475 or (IEA_RS10095 or IEA_RS07930 or IEA_RS03070)

4. acetyl-CoA C-acyltransferase (decanoyl-CoA) (r) (ACACT5r), EC 2.3.1.16
   Acetyl-CoA + Decanoyl-CoA (n-C10:0CoA) ⇌ 3-Oxododecanoyl-CoA + Coenzyme A  (cytosol)
   Genes: IEA_RS01475 or (IEA_RS03070 or IEA_RS10095 or IEA_RS07930)

5. acetyl-CoA C-acyltransferase (dodecanoyl-CoA) (r) (ACACT6r), EC 2.3.1.16
   Acetyl-CoA + Dodecanoyl-CoA (n-C12:0CoA) ⇌ 3-Oxotetradecanoyl-CoA + Coenzyme A  (cytosol)
   Genes: IEA_RS01475 or (IEA_RS03070 or IEA_RS10095 or IEA_RS07930)

6. acetyl-CoA C-acyltransferase (tetradecanoyl-CoA) (r) (ACACT7r), EC 2.3.1.16
   Acetyl-CoA + Tetradecanoyl-CoA (n-C14:0CoA) ⇌ 3-oxopalmitoyl-CoA(4-) + Coenzyme A  (cytosol)
   Genes: IEA_RS01475 or (IEA_RS07930 or IEA_RS10095 or IEA_RS03070)

7. O-Acylcarnitine acylhydrolase (ACAH)
   Water + O-Acylcarnitine ⇌ R total + L-Carnitine + proton  (cytosol)
   Genes: IEA_RS11270

8. Acetyl Coenzyme A Carboxylase (ACCOAC), EC 6.4.1.2
   Acetyl-CoA + ATP + Bicarbonate → ADP + proton + Malonyl-CoA + hydrogenphosphate  (cytosol)
   Genes: (WP_000379783.1 or WP_000486760.1) or (IEA_RS24880 or IEA_RS25275 or IEA_RS20515)

9. Malonyl Coenzyme A-Acp Transacylase (MCOATA), EC 2.3.1.85
   acyl carrier protein + Malonyl-CoA ⇌ Coenzyme A + Malonyl-[acyl-carrier protein]  (cytosol)
   Genes: IEA_RS08820 or WP_000515916.1

10. Acetyl Coenzyme A Acp Transacylase (ACOATA), EC 2.3.1.38
   acyl carrier protein + Acetyl-CoA ⇌ Acetyl-ACP + Coenzyme A  (cytosol)
   Genes: IEA_RS21430 and IEA_RS21425

11. (3S)-3-Hydroxyacyl-CoA:NAD+ oxidoreductase (HACLCOAOR)
   (S)-3-Hydroxyacyl-CoA + Nicotinamide adenine dinucleotide ⇌ 3-Oxoacyl-CoA + proton + Nicotinamide adenine dinucleotide - reduced  (cytosol)
   Genes: IEA_RS03065 or WP_000486372.1

12. (3R)-3-Hydroxyacyl-CoA:NADP+ oxidoreductase (HACOAOR)
   Nicotinamide adenine dinucleotide phosphate + (R)-3-Hydroxyacyl-CoA ⇌ 3-Oxoacyl-CoA + proton + Nicotinamide adenine dinucleotide phosphate - reduced  (cytosol)
   Genes: IEA_RS20725 or WP_000250411.1

13. (S)-3-Hydroxybutanoyl-CoA:NADP+ oxidoreductase (HBCOAOR)
   3-Hydroxybutanoyl-CoA + Nicotinamide adenine dinucleotide phosphate ⇌ Acetoacetyl-CoA + 2 proton + Nicotinamide adenine dinucleotide phosphate - reduced  (cytosol)
   Genes: IEA_RS01480 or WP_000538854.1

14. Palmitoyl-CoA:retinol O-acyltransferase (PCOAAT)
   O2 + Palmitoyl-CoA (n-C16:0CoA) + All-trans-Retinol → Retinyl Palmitate + Coenzyme A + Water  (cytosol)
   Genes: WP_000067215.1 or IEA_RS01270